A KEGG organism pathway
Organism: Mus musculus (house mouse) (Eukaryotes > Animals > Mammals > Rodents) (part 8 of 15)

Further reactions:
  ADP + Orthophosphate <=> ATP + H2O. ATP + H2O <=> ADP + Orthophosphate (R00086, EC 3.6.1.15, 3.6.1.5, 3.6.1.-). Catalysed by adenosinetriphosphatase: Entpd2 (12496); apyrase: Entpd1 (12495), Entpd3 (215446), Entpd8 (72090); nucleoside-triphosphatase: Ntpcr (66566).
  Malonyl-[acyl-carrier protein] + Hexadecanoyl-[acp] <=> 3-Oxostearoyl-[acp]. Hexadecanoyl-[acp] + Malonyl-[acyl-carrier protein] <=> 3-Oxostearoyl-[acp] + Acyl-carrier protein + CO2 (R07762, EC 2.3.1.179, 2.3.1.199). Catalysed by 3-oxoacyl-[acyl-carrier-protein] synthase II: Oxsm; elongation of very long chain fatty acids protein 6: Elovl6 (170439).
  Octanoyl-[acp] <=> Octanoic acid. Octanoyl-[acp] + H2O <=> Acyl-carrier protein + Octanoic acid (R08157, EC 3.1.2.21). Catalysed by medium-chain acyl-[acyl-carrier-protein] hydrolase: Olah.
  Decanoyl-[acp] <=> Decanoic acid. Decanoyl-[acp] + H2O <=> Acyl-carrier protein + Decanoic acid (R08158, EC 3.1.2.21). Catalysed by medium-chain acyl-[acyl-carrier-protein] hydrolase: Olah.
  Tetradecanoyl-[acp] <=> Tetradecanoic acid. Tetradecanoyl-[acp] + H2O <=> Acyl-carrier protein + Tetradecanoic acid (R08159, EC 3.1.2.14). Catalysed by fatty acid synthase, animal type: Fasn.
  Hexadecanoyl-[acp] <=> Hexadecanoic acid. Hexadecanoyl-[acp] + H2O <=> Acyl-carrier protein + Hexadecanoic acid (R01706, EC 2.3.1.85). Catalysed by fatty acid synthase, animal type: Fasn.
  Hexadecanoic acid <=> Palmitoyl-CoA. Palmitoyl-CoA + H2O <=> CoA + Hexadecanoic acid (R01274, EC 3.1.2.2, 3.1.2.22). Catalysed by acyl-coenzyme A thioesterase 1/2/4: Acot2 (171210), Acot3 (171281), Acot4 (171282), Acot5 (217698), Acot1 (26897); palmitoyl-protein thioesterase: Ppt1 (19063), Ppt2 (54397); acyl-coenzyme A thioesterase 7: Acot7 (70025).
  Palmitoyl-CoA + Retinol <=> CoA + Retinyl palmitate (R02367, EC 2.3.1.76). Catalysed by diacylglycerol O-acyltransferase 1: Dgat1; diacylglycerol O-acyltransferase 2-like protein 4: Awat2 (245532).
  Retinol <=> Retinal. Retinol + NAD+ <=> Retinal + NADH + H+ (R02124, EC 1.1.1.1, 1.1.1.105). Catalysed by S-(hydroxymethyl)glutathione dehydrogenase / alcohol dehydrogenase: Adh5 (11532); retinol dehydrogenase / 3alpha-hydroxysteroid dehydrogenase: Dhrs9; retinol dehydrogenase 16: Rdh9 (103142), Rdh1 (107605), Rdh16 (19683), Rdh19 (216453), Rdh16f2 (216454), Rdh7 (54150); 17beta-estradiol 17-dehydrogenase / all-trans-retinol dehydrogenase (NAD+) / 3alpha(17beta)-hydroxysteroid dehydrogenase (NAD+): Hsd17b6; alcohol dehydrogenase 1/7: Adh1 (11522), Adh7 (11529); alcohol dehydrogenase 4: Adh4 (26876); all-trans-retinol dehydrogenase (NAD+): Sdr16c5 (242285); dehydrogenase/reductase SDR family member 7C: Dhrs7c (68460).
  Retinal <=> beta-Carotene. beta-Carotene + Oxygen <=> 2 Retinal (R00032, EC 1.13.11.63). Catalysed by beta-carotene 15,15'-dioxygenase: Bco1 (63857).
  Retinal <=> Retinoate. Retinal + NAD+ + H2O <=> Retinoate + NADH + H+ (R02123, EC 1.2.1.36). Catalysed by retinal dehydrogenase: Aldh1a1 (11668), Aldh1a2 (19378), Aldh1a7 (26358), Aldh1a3 (56847).
  Retinoate <=> all-trans-4-Hydroxyretinoic acid. Retinoate + [Reduced NADPH---hemoprotein reductase] + Oxygen <=> all-trans-4-Hydroxyretinoic acid + [Oxidized NADPH---hemoprotein reductase] + H2O (R08392, EC 1.14.14.1, 1.14.14.-). Catalysed by cytochrome P450 family 1 subfamily A1: Cyp1a1 (13076); cytochrome P450 family 1 subfamily A2: Cyp1a2; cytochrome P450 family 2 subfamily A: Cyp2a12 (13085), Cyp2a4 (13086), Cyp2a5 (13087), Cyp2a22 (233005); cytochrome P450 family 2 subfamily B: Cyp2b10 (13088), Cyp2b13 (13089), Cyp2b19 (13090), Cyp2b9 (13094), Cyp2b23 (243881); cytochrome P450 family 2 subfamily C: Cyp2c69 (100043108), Cyp2c50 (107141), Cyp2c29 (13095), Cyp2c37 (13096), Cyp2c38 (13097), Cyp2c39 (13098), Cyp2c40 (13099), Cyp2c70 (226105), Cyp2c23 (226143), Cyp2c54 (404195), Cyp2c68 (433247), Cyp2c67 (545288), Cyp2c66 (69888), Cyp2c55 (72082), Cyp2c65 (72303); cytochrome P450 family 2 subfamily S1: Cyp2s1 (74134); cytochrome P450 family 2 subfamily W1: Cyp2w1 (545817); cytochrome P450 family 3 subfamily A: Cyp3a41b (100041375), Cyp3a59 (100041449), Cyp3a11 (13112), Cyp3a13 (13113), Cyp3a16 (13114), Cyp3a44 (337924), Cyp3a41a (53973), Cyp3a25 (56388), Cyp3a57 (622127); cytochrome P450 family 26 subfamily A: Cyp26a1 (13082); cytochrome P450 family 26 subfamily B: Cyp26b1 (232174); cytochrome P450 family 26 subfamily C: Cyp26c1 (546726).
  Retinal <=> Retinoate. Retinal + Oxygen + H2O <=> Retinoate + Hydrogen peroxide (R02125, EC 1.2.3.1). Catalysed by aldehyde oxidase: Aox1 (11761), Aox2 (213043), Aox3 (71724), Aox4 (71872).
  Links Retinol and Retinyl ester. Acyl-CoA + Retinol <=> CoA + Retinyl ester (R02366, EC 2.3.1.76). Catalysed by diacylglycerol O-acyltransferase 1: Dgat1; diacylglycerol O-acyltransferase 2-like protein 4: Awat2.
  Links Retinyl ester and 11-cis-Retinol. Retinyl ester + H2O <=> 11-cis-Retinol + Fatty acid (R08388, EC 3.1.1.64). Catalysed by retinoid isomerohydrolase / lutein isomerase: Rpe65 (19892).
  11-cis-Retinol <=> 11-cis-Retinyl palmitate. Palmitoyl-CoA + 11-cis-Retinol <=> CoA + 11-cis-Retinyl palmitate (R08381, EC 2.3.1.76). Catalysed by diacylglycerol O-acyltransferase 1: Dgat1.
  11-cis-Retinol <=> 11-cis-Retinyl palmitate. Palmitoylphosphatidylcholine + 11-cis-Retinol <=> 11-cis-Retinyl palmitate + 2-Acyl-sn-glycero-3-phosphocholine (R08389, EC 2.3.1.135). Catalysed by phosphatidylcholine-retinol O-acyltransferase: Lrat (79235).
  Retinol <=> Retinal. Retinol + NADP+ <=> Retinal + NADPH + H+ (R08379, EC 1.1.1.300, 1.1.1.-). Catalysed by short-chain dehydrogenase/reductase 3: Dhrs3 (20148); dehydrogenase/reductase SDR family member 4: Dhrs4 (28200); retinol dehydrogenase 8: Rdh8 (235033); retinol dehydrogenase 10: Rdh10 (98711); retinol dehydrogenase 11: Rdh11 (17252); retinol dehydrogenase 12: Rdh12 (77974); retinol dehydrogenase 13: Rdh13 (108841).
  Links Retinol and Retinyl ester. Phosphatidylcholine + Retinol <=> 2-Acyl-sn-glycero-3-phosphocholine + Retinyl ester (R08387, EC 2.3.1.135). Catalysed by phosphatidylcholine-retinol O-acyltransferase: Lrat.
  CoA <=> Acyl-carrier protein. CoA + Apo-[acyl-carrier protein] <=> Adenosine 3',5'-bisphosphate + Acyl-carrier protein (R01625, EC 2.7.8.-). Catalysed by 4'-phosphopantetheinyl transferase: Aasdhppt (67618).
  Pantetheine 4'-phosphate <=> Dephospho-CoA. Dephospho-CoA + H2O <=> Pantetheine 4'-phosphate + AMP (R03036, EC 3.6.1.9). Catalysed by ectonucleotide pyrophosphatase/phosphodiesterase family member 1/3: Enpp1 (18605), Enpp3 (209558).
  Acetyl-CoA <=> Malonyl-CoA. Malonyl-CoA <=> Acetyl-CoA + CO2 (R00233, EC 4.1.1.9). Catalysed by malonyl-CoA decarboxylase: Mlycd (56690).
  Malonyl-CoA <=> Very-long-chain 3-oxoacyl-CoA. Very-long-chain acyl-CoA + Malonyl-CoA <=> Very-long-chain 3-oxoacyl-CoA + CO2 + CoA (R10825, EC 2.3.1.199). Catalysed by elongation of very long chain fatty acids protein 6: Elovl6; elongation of very long chain fatty acids protein 2: Elovl2 (54326); elongation of very long chain fatty acids protein 5: Elovl5 (68801); elongation of very long chain fatty acids protein 1: Elovl1 (54325); elongation of very long chain fatty acids protein 3: Elovl3 (12686); elongation of very long chain fatty acids protein 4: Elovl4 (83603); elongation of very long chain fatty acids protein 7: Elovl7 (74559).
  Acetoacetyl-CoA <=> Acetoacetate. Succinyl-CoA + Acetoacetate <=> Succinate + Acetoacetyl-CoA (R00410, EC 2.8.3.5). Catalysed by 3-oxoacid CoA-transferase: Oxct2b (353371), Oxct2a (64059), Oxct1 (67041).
  Acetoacetyl-CoA <=> Acetoacetate. ATP + Acetoacetate + CoA <=> AMP + Diphosphate + Acetoacetyl-CoA (R01357, EC 6.2.1.16). Catalysed by acetoacetyl-CoA synthetase: Aacs (78894).
  Cholesterol <=> Cholesterol sulfate. Cholesterol + Sulfate <=> Cholesterol sulfate + H2O (R08941, EC 3.1.6.2). Catalysed by steryl-sulfatase: Sts (20905).
  Cholesterol <=> Cholesterol sulfate. Cholesterol + 3'-Phosphoadenylyl sulfate <=> Cholesterol sulfate + Adenosine 3',5'-bisphosphate (R08977, EC 2.8.2.2). Catalysed by alcohol sulfotransferase: Sult2b1 (54200).
  3alpha,7alpha-Dihydroxy-5beta-cholestane <=> 3alpha,7alpha,12alpha-Trihydroxy-5beta-cholestane. 3alpha,7alpha-Dihydroxy-5beta-cholestane + [Reduced NADPH---hemoprotein reductase] + Oxygen <=> 3alpha,7alpha,12alpha-Trihydroxy-5beta-cholestane + [Oxidized NADPH---hemoprotein reductase] + H2O (R07204, EC 1.14.14.139). Catalysed by sterol 12-alpha-hydroxylase: Cyp8b1.
  Chenodeoxycholoyl-CoA <=> Chenodeoxycholate. Chenodeoxycholoyl-CoA + AMP + Diphosphate <=> Chenodeoxycholate + CoA + ATP (R08743, EC 6.2.1.7). Catalysed by solute carrier family 27 (fatty acid transporter), member 5: Slc27a5.
  Episterol <=> 5,7,24(28)-Ergostatrienol. Episterol + 2 Ferrocytochrome b5 + Oxygen + 2 H+ <=> 5,7,24(28)-Ergostatrienol + 2 Ferricytochrome b5 + 2 H2O (R07505). Catalysed by Delta7-sterol 5-desaturase: Sc5d.
  24-Methylenecholesterol <=> 24-epi-Campesterol. 24-Methylenecholesterol + NADPH + H+ <=> 24-epi-Campesterol + NADP+ (R11096, EC 1.3.1.-). Catalysed by Delta24-sterol reductase: Dhcr24.
  beta-Alanine <=> beta-Alanyl-L-lysine. ATP + L-Lysine + beta-Alanine <=> ADP + Orthophosphate + beta-Alanyl-L-lysine (R00910, EC 6.3.2.11). Catalysed by carnosine synthase: Carns1 (107239).
  beta-Alanine <=> Carnosine. ATP + L-Histidine + beta-Alanine <=> ADP + Orthophosphate + Carnosine (R01164, EC 6.3.2.11). Catalysed by carnosine synthase: Carns1.
  Carnosine <=> beta-Alanyl-N(pi)-methyl-L-histidine. S-Adenosyl-L-methionine + Carnosine <=> S-Adenosyl-L-homocysteine + beta-Alanyl-N(pi)-methyl-L-histidine (R02144, EC 2.1.1.22). Catalysed by carnosine N-methyltransferase: Carnmt1 (67383).
  beta-Alanine <=> Carnosine. Carnosine + H2O <=> beta-Alanine + L-Histidine (R01166, EC 3.4.13.18, 3.4.13.20). Catalysed by beta-Ala-His dipeptidase: Cndp1 (338403); cytosolic nonspecific dipeptidase: Cndp2 (66054).
  beta-Alanine + N(pi)-Methyl-L-histidine <=> beta-Alanyl-N(pi)-methyl-L-histidine. ATP + N(pi)-Methyl-L-histidine + beta-Alanine <=> ADP + Orthophosphate + beta-Alanyl-N(pi)-methyl-L-histidine (R03286, EC 6.3.2.11). Catalysed by carnosine synthase: Carns1.
  beta-Alanine + N(pi)-Methyl-L-histidine <=> beta-Alanyl-N(pi)-methyl-L-histidine. beta-Alanyl-N(pi)-methyl-L-histidine + H2O <=> beta-Alanine + N(pi)-Methyl-L-histidine (R03288, EC 3.4.13.20). Catalysed by beta-Ala-His dipeptidase: Cndp1.
  3-Oxopropanoate <=> beta-Alanine. beta-Alanine + 2-Oxoglutarate <=> 3-Oxopropanoate + L-Glutamate (R00908, EC 2.6.1.19). Catalysed by 4-aminobutyrate aminotransferase / (S)-3-amino-2-methylpropionate transaminase: Abat.
  Propanoyl-CoA <=> (S)-Methylmalonyl-CoA. (S)-Methylmalonyl-CoA <=> Propanoyl-CoA + CO2 (R00923, EC 4.1.1.-). Catalysed by ethylmalonyl-CoA/methylmalonyl-CoA decarboxylase: Echdc1 (52665).
  Methylmalonate <=> (R)-Methylmalonyl-CoA. Methylmalonate + CoA + ATP <=> (R)-Methylmalonyl-CoA + AMP + Diphosphate (R03383, EC 6.2.1.-). Catalysed by malonyl-CoA/methylmalonyl-CoA synthetase: Acsf3 (257633).
  Propanoyl-CoA <=> 2-Methylacetoacetyl-CoA. Propanoyl-CoA + Acetyl-CoA <=> CoA + 2-Methylacetoacetyl-CoA (R00927, EC 2.3.1.16). Catalysed by acetyl-CoA acyltransferase 2: Acaa2; acetyl-CoA acyltransferase: Hadhb; acetyl-CoA acyltransferase 1: Acaa1a, Acaa1b.
  Propanoyl-CoA <=> Enzyme N6-(S-propyldihydrolipoyl)lysine. Propanoyl-CoA + Enzyme N6-(dihydrolipoyl)lysine <=> CoA + Enzyme N6-(S-propyldihydrolipoyl)lysine (R10998, EC 2.3.1.168). Catalysed by 2-oxoisovalerate dehydrogenase E2 component (dihydrolipoyl transacylase): Dbt.
  L-Glutamate <=> L-Glutamine. L-Glutamine + H2O <=> L-Glutamate + Ammonia (R00256, EC 3.5.1.2, 6.3.5.5). Catalysed by glutaminase: Gls (14660), Gls2 (216456); carbamoyl-phosphate synthase / aspartate carbamoyltransferase / dihydroorotase: Cad.
  2-Oxoglutaramate <=> 2-Oxoglutarate. 2-Oxoglutaramate + H2O <=> 2-Oxoglutarate + Ammonia (R00269, EC 3.5.1.3). Catalysed by omega-amidase: Nit2 (52633).
  L-Glutamate <=> (S)-1-Pyrroline-5-carboxylate. (S)-1-Pyrroline-5-carboxylate + NAD+ + 2 H2O <=> L-Glutamate + NADH + H+ (R00707, EC 1.2.1.88). Catalysed by 1-pyrroline-5-carboxylate dehydrogenase: Aldh4a1.
  2-Oxoglutarate <=> L-Glutamate. L-Glutamate + NAD+ + H2O <=> 2-Oxoglutarate + Ammonia + NADH + H+ (R00243, EC 1.4.1.3). Catalysed by glutamate dehydrogenase (NAD(P)+): Glud1.
  Glycine + 2-Oxoglutarate <=> Glyoxylate + L-Glutamate. Glycine + H2O + Oxygen <=> Glyoxylate + Ammonia + Hydrogen peroxide (R00366, EC 1.4.3.3). Catalysed by D-amino-acid oxidase: Dao (13142).
  Glyoxylate <=> Glycolate. Glycolate + NADP+ <=> Glyoxylate + NADPH + H+ (R00465, EC 1.1.1.79). Catalysed by glyoxylate/hydroxypyruvate reductase: Grhpr.
  Glyoxylate <=> (4R)-4-Hydroxy-2-oxoglutarate. (4R)-4-Hydroxy-2-oxoglutarate <=> Pyruvate + Glyoxylate (R00471, EC 4.1.3.16). Catalysed by 4-hydroxy-2-oxoglutarate aldolase: Hoga1 (67432).
  (4R)-4-Hydroxy-2-oxoglutarate <=> L-erythro-4-Hydroxyglutamate. L-erythro-4-Hydroxyglutamate + 2-Oxoglutarate <=> (4R)-4-Hydroxy-2-oxoglutarate + L-Glutamate (R05052, EC 2.6.1.1). Catalysed by aspartate aminotransferase, cytoplasmic: Got1, Got1l1; aspartate aminotransferase, mitochondrial: Got2.
  L-erythro-4-Hydroxyglutamate <=> L-1-Pyrroline-3-hydroxy-5-carboxylate. L-1-Pyrroline-3-hydroxy-5-carboxylate + NAD+ + 2 H2O <=> L-erythro-4-Hydroxyglutamate + NADH + H+ (R04444, EC 1.2.1.88). Catalysed by 1-pyrroline-5-carboxylate dehydrogenase: Aldh4a1.
  L-erythro-4-Hydroxyglutamate <=> L-1-Pyrroline-3-hydroxy-5-carboxylate. L-1-Pyrroline-3-hydroxy-5-carboxylate + NADP+ + 2 H2O <=> L-erythro-4-Hydroxyglutamate + NADPH + H+ (R04445, EC 1.2.1.88). Catalysed by 1-pyrroline-5-carboxylate dehydrogenase: Aldh4a1.
  L-erythro-4-Hydroxyglutamate <=> L-4-Hydroxyglutamate semialdehyde. L-erythro-4-Hydroxyglutamate + NADH + H+ <=> L-4-Hydroxyglutamate semialdehyde + NAD+ + H2O (R05051, EC 1.2.1.88). Catalysed by 1-pyrroline-5-carboxylate dehydrogenase: Aldh4a1.
  L-Serine + Glyoxylate <=> Glycine + Hydroxypyruvate. L-Serine + Pyruvate <=> Hydroxypyruvate + L-Alanine (R00585, EC 2.6.1.51). Catalysed by alanine-glyoxylate transaminase / serine-glyoxylate transaminase / serine-pyruvate transaminase: Agxt.
  Pyridoxine <=> Pyridoxine phosphate. ATP + Pyridoxine <=> ADP + Pyridoxine phosphate (R01909, EC 2.7.1.35). Catalysed by pyridoxine kinase: Pdxk (216134).
  Pyridoxine <=> Pyridoxine phosphate. Pyridoxine + Orthophosphate <=> Pyridoxine phosphate + H2O (R01911, EC 3.1.3.74). Catalysed by pyridoxal phosphatase: Pdxp (57028); pyridoxal phosphate phosphatase PHOSPHO2: Phospho2 (73373).
  Hydroxypyruvate <=> 2-Hydroxy-3-oxopropanoate (R01394, EC 5.3.1.22). Catalysed by hydroxypyruvate isomerase: Hyi (68180).
  Glycine <=> L-2-Amino-3-oxobutanoic acid. Acetyl-CoA + Glycine <=> CoA + L-2-Amino-3-oxobutanoic acid (R00371, EC 2.3.1.29). Catalysed by glycine C-acetyltransferase: Gcat (26912).
  Glycine <=> L-Threonine. L-Threonine <=> Glycine + Acetaldehyde (R00751, EC 4.1.2.48). Catalysed by threonine aldolase: Tha1 (71776).
  L-Threonine <=> L-2-Amino-3-oxobutanoic acid. L-Threonine + NAD+ <=> L-2-Amino-3-oxobutanoic acid + NADH + H+ (R01465, EC 1.1.1.103). Catalysed by threonine 3-dehydrogenase: Tdh (58865).
  L-Aspartate <=> N-Acetyl-L-aspartate. Acetyl-CoA + L-Aspartate <=> CoA + N-Acetyl-L-aspartate (R00487, EC 2.3.1.17). Catalysed by aspartate N-acetyltransferase: Nat8l (269642).
  L-Aspartate <=> N-Acetyl-L-aspartate. N-Acetyl-L-aspartate + H2O <=> Acetate + L-Aspartate (R00488, EC 3.5.1.15). Catalysed by aspartoacylase: Aspa (11484).
  D-Aspartate <=> Oxaloacetate. D-Aspartate + H2O + Oxygen <=> Oxaloacetate + Ammonia + Hydrogen peroxide (R00359, EC 1.4.3.1). Catalysed by D-aspartate oxidase: Ddo (70503).
  Acetate <=> Acetyl-CoA. Acetyl-CoA + H2O <=> CoA + Acetate (R00227, EC 3.1.2.1). Catalysed by acetyl-CoA hydrolase: Acot12 (74156).
  Acetate <=> Acetyl adenylate. ATP + Acetate <=> Diphosphate + Acetyl adenylate (R00316, EC 6.2.1.1). Catalysed by acetyl-CoA synthetase: Acss2, Acss1.
  Acetyl adenylate <=> Acetyl-CoA. Acetyl adenylate + CoA <=> AMP + Acetyl-CoA (R00236, EC 6.2.1.1). Catalysed by acetyl-CoA synthetase: Acss2, Acss1.
  Acetaldehyde <=> Acetate. Acetaldehyde + NAD+ + H2O <=> Acetate + NADH + H+ (R00710, EC 1.2.1.3). Catalysed by aldehyde dehydrogenase (NAD+): Aldh2, Aldh3a2, Aldh1b1; aldehyde dehydrogenase family 9 member A1: Aldh9a1; aldehyde dehydrogenase family 7 member A1: Aldh7a1.
  Acetaldehyde <=> Acetate. Acetaldehyde + NADP+ + H2O <=> Acetate + NADPH + H+ (R00711, EC 1.2.1.5). Catalysed by aldehyde dehydrogenase (NAD(P)+): Aldh3a1, Aldh3b2, Aldh3b1, Aldh3b3.
  Pyruvate <=> (R)-Lactate. (R)-Lactate + 2 Ferricytochrome c <=> Pyruvate + 2 Ferrocytochrome c + 2 H+ (R00197, EC 1.1.2.4). Catalysed by D-lactate dehydrogenase (cytochrome): Ldhd (52815).
  Acetyl phosphate <=> Acetate. Acetyl phosphate + H2O <=> Acetate + Orthophosphate (R00317, EC 3.6.1.7). Catalysed by acylphosphatase: Acyp1 (66204), Acyp2 (75572).
  Pyruvate <=> Acetyl-CoA. Pyruvate + CoA + NAD+ <=> Acetyl-CoA + CO2 + NADH + H+ (R00209, EC 1.2.1.104). Catalysed by pyruvate dehydrogenase E1 component subunit alpha: Pdha1 (18597), Pdha2 (18598); pyruvate dehydrogenase E1 component subunit beta: Pdhb (68263); dihydrolipoyl dehydrogenase: Dld; pyruvate dehydrogenase E2 component (dihydrolipoyllysine-residue acetyltransferase): Dlat (235339).
  Pyruvate <=> (S)-Lactate. (S)-Lactate + NAD+ <=> Pyruvate + NADH + H+ (R00703, EC 1.1.1.27). Catalysed by L-lactate dehydrogenase: Ldhal6b (106557), Ldha (16828), Ldhb (16832), Ldhc (16833).
  Pyruvate <=> L-Cysteine. L-Cysteine + H2O <=> Hydrogen sulfide + Pyruvate + Ammonia (R00782, EC 4.4.1.1, 4.4.1.13). Catalysed by kynurenine---oxoglutarate transaminase / cysteine-S-conjugate beta-lyase / glutamine---phenylpyruvate transaminase: Kyat3, Kyat1; cystathionine gamma-lyase: Cth.
  L-Cystine <=> Thiocysteine. L-Cystine + H2O <=> Pyruvate + Ammonia + Thiocysteine (R02408, EC 4.4.1.1, 4.4.1.13). Catalysed by kynurenine---oxoglutarate transaminase / cysteine-S-conjugate beta-lyase / glutamine---phenylpyruvate transaminase: Kyat3, Kyat1; cystathionine gamma-lyase: Cth.
  L-Cysteate <=> 3-Sulfopyruvate. L-Cysteate + 2-Oxoglutarate <=> 3-Sulfopyruvate + L-Glutamate (R02433, EC 2.6.1.1). Catalysed by aspartate aminotransferase, cytoplasmic: Got1, Got1l1; aspartate aminotransferase, mitochondrial: Got2.
  Pyruvate <=> Mercaptopyruvate. Mercaptopyruvate + Thioredoxin <=> Hydrogen sulfide + Pyruvate + Thioredoxin disulfide (R03105, EC 2.8.1.2). Catalysed by thiosulfate/3-mercaptopyruvate sulfurtransferase: Tst (22117), Mpst (246221).
  Mercaptopyruvate <=> L-Cysteine. L-Cysteine + 2-Oxoglutarate <=> Mercaptopyruvate + L-Glutamate (R00895, EC 2.6.1.3). Catalysed by cysteine transaminase: Cisd1 (52637).
  3-Sulfinylpyruvate <=> 3-Sulfino-L-alanine. 3-Sulfino-L-alanine + 2-Oxoglutarate <=> 3-Sulfinylpyruvate + L-Glutamate (R02619, EC 2.6.1.1). Catalysed by aspartate aminotransferase, cytoplasmic: Got1, Got1l1; aspartate aminotransferase, mitochondrial: Got2.
  3-Sulfino-L-alanine <=> L-Cysteine. L-Cysteine + Oxygen <=> 3-Sulfino-L-alanine (R00893, EC 1.13.11.20). Catalysed by cysteine dioxygenase: Cdo1 (12583).
  L-Cysteine + [Enzyme]-cysteine <=> [Enzyme]-S-sulfanylcysteine. [Enzyme]-cysteine + L-Cysteine <=> [Enzyme]-S-sulfanylcysteine + L-Alanine (R07460, EC 2.8.1.7). Catalysed by cysteine desulfurase: Nfs1 (18041).
  3-Sulfino-L-alanine <=> Hypotaurine. 3-Sulfino-L-alanine <=> Hypotaurine + CO2 (R02466, EC 4.1.1.15, 4.1.1.29). Catalysed by glutamate decarboxylase: Gad1, Gad2; sulfinoalanine decarboxylase / aspartate 1-decarboxylase: Csad, Gadl1.
  Taurine <=> L-Cysteate. L-Cysteate <=> Taurine + CO2 (R01682, EC 4.1.1.15, 4.1.1.29). Catalysed by glutamate decarboxylase: Gad1, Gad2; sulfinoalanine decarboxylase / aspartate 1-decarboxylase: Csad, Gadl1.
  Hypotaurine <=> Taurine. Hypotaurine + NADPH + H+ + Oxygen <=> Taurine + NADP+ + H2O (R12959, EC 1.8.1.-). Catalysed by dimethylaniline monooxygenase (N-oxide forming) / hypotaurine monooxygenase: Fmo1 (14261), Fmo3 (14262), Fmo5 (14263), Fmo4 (226564), Fmo6 (226565), Fmo13 (226601), Gm4847 (226604), Fmo9 (240894), Fmo2 (55990).
  Mercaptopyruvate <=> L-Cysteine. L-Cysteine + 2-Oxoglutarate <=> Mercaptopyruvate + Glutamate (R00896, EC 2.6.1.1). Catalysed by aspartate aminotransferase, cytoplasmic: Got1, Got1l1; aspartate aminotransferase, mitochondrial: Got2.
  Phosphoenolpyruvate <=> Pyruvate. Nucleoside triphosphate + Pyruvate <=> NDP + Phosphoenolpyruvate (R02320, EC 2.7.1.40). Catalysed by pyruvate kinase: Pkm; pyruvate kinase isozymes R/L: Pklr.
  Oxaloacetate <=> L-Aspartate. L-Aspartate + H2O + Oxygen <=> Oxaloacetate + Ammonia + Hydrogen peroxide (R00357, EC 1.4.3.2). Catalysed by L-amino-acid oxidase: Il4i1b, Lao1, Il4i1, 4930438A08Rik.
  2-Oxoglutarate <=> Succinyl-CoA. 2-Oxoglutarate + CoA + NAD+ <=> Succinyl-CoA + CO2 + NADH + H+ (R08549, EC 1.2.1.105). Catalysed by 2-oxoglutarate dehydrogenase E1 component: Ogdh, Ogdhl; dihydrolipoyl dehydrogenase: Dld; 2-oxoglutarate dehydrogenase E2 component (dihydrolipoamide succinyltransferase): Dlst.
  D-Glutamate <=> D-Glutamine. D-Glutamine + H2O <=> D-Glutamate + Ammonia (R01579, EC 3.5.1.2). Catalysed by glutaminase: Gls, Gls2.
  D-Glutamate <=> 5-Oxo-D-proline. D-Glutamate <=> 5-Oxo-D-proline + H2O (R01583, EC 4.2.1.48). Catalysed by D-glutamate cyclase: Dglucy (217830).
  trans,trans-Farnesyl diphosphate <=> Squalene. 2 trans,trans-Farnesyl diphosphate + NADPH + H+ <=> Squalene + 2 Diphosphate + NADP+ (R06223, EC 2.5.1.21). Catalysed by farnesyl-diphosphate farnesyltransferase: Fdft1.
  Lanosterol <=> 4,4-Dimethyl-5alpha-cholesta-8,14,24-trien-3beta-ol. Lanosterol + 6 Reduced ferredoxin + 6 H+ + 3 Oxygen <=> 4,4-Dimethyl-5alpha-cholesta-8,14,24-trien-3beta-ol + Formate + 6 Oxidized ferredoxin + 4 H2O (R12323, EC 1.14.15.36). Catalysed by sterol 14alpha-demethylase: Cyp51.
  Zymosterol <=> 5alpha-Cholesta-7,24-dien-3beta-ol (R04804, EC 5.3.3.5). Catalysed by cholestenol Delta-isomerase: Ebp.
  Desmosterol <=> Cholesterol. Cholesterol + NADP+ <=> Desmosterol + H+ + NADPH (R01457, EC 1.3.1.72). Catalysed by Delta24-sterol reductase: Dhcr24.
  7-Dehydrodesmosterol <=> 7-Dehydrocholesterol. 7-Dehydrodesmosterol + NADPH + H+ <=> 7-Dehydrocholesterol + NADP+ (R07507, EC 1.3.1.72). Catalysed by Delta24-sterol reductase: Dhcr24.
  Lathosterol <=> 5alpha-Cholesta-7,24-dien-3beta-ol. Lathosterol + NADP+ <=> 5alpha-Cholesta-7,24-dien-3beta-ol + NADPH + H+ (R05703, EC 1.3.1.72). Catalysed by Delta24-sterol reductase: Dhcr24.
  2-Methylpropanoyl-CoA <=> 2-Methylprop-2-enoyl-CoA. 2-Methylpropanoyl-CoA + Acceptor <=> 2-Methylprop-2-enoyl-CoA + Reduced acceptor (R02661, EC 1.3.8.1, 1.3.8.5, 1.3.8.7, 1.3.99.-). Catalysed by butyryl-CoA dehydrogenase: Acads; acyl-CoA dehydrogenase: Acadm; short-chain 2-methylacyl-CoA dehydrogenase: Acadsb; isobutyryl-CoA dehydrogenase: Acad8 (66948).
  2-Methylprop-2-enoyl-CoA <=> (S)-3-Hydroxyisobutyryl-CoA. 2-Methylprop-2-enoyl-CoA + H2O <=> (S)-3-Hydroxyisobutyryl-CoA (R04224, EC 4.2.1.17). Catalysed by enoyl-CoA hydratase: Echs1; enoyl-CoA hydratase / 3-hydroxyacyl-CoA dehydrogenase / 3,2-trans-enoyl-CoA isomerase: Ehhadh; enoyl-CoA hydratase / long-chain 3-hydroxyacyl-CoA dehydrogenase: Hadha.
  (S)-3-Hydroxyisobutyryl-CoA <=> (S)-3-Hydroxyisobutyrate. (S)-3-Hydroxyisobutyryl-CoA + H2O <=> CoA + (S)-3-Hydroxyisobutyrate (R05064, EC 3.1.2.4). Catalysed by 3-hydroxyisobutyryl-CoA hydrolase: Hibch.
  (S)-3-Hydroxyisobutyrate <=> (S)-Methylmalonate semialdehyde. (S)-3-Hydroxyisobutyrate + NAD+ <=> (S)-Methylmalonate semialdehyde + NADH + H+ (R05066, EC 1.1.1.31). Catalysed by 3-hydroxyisobutyrate dehydrogenase: Hibadh (58875).
  (S)-Methylmalonate semialdehyde <=> Propanoyl-CoA. (S)-Methylmalonate semialdehyde + CoA + NAD+ <=> Propanoyl-CoA + CO2 + NADH + H+ (R00935, EC 1.2.1.27). Catalysed by malonate-semialdehyde dehydrogenase (acetylating) / methylmalonate-semialdehyde dehydrogenase: Aldh6a1.
  (S)-Methylmalonate semialdehyde <=> Methylmalonate. (S)-Methylmalonate semialdehyde + NAD+ + H2O <=> Methylmalonate + NADH + H+ (R03869, EC 1.2.1.3). Catalysed by aldehyde dehydrogenase (NAD+): Aldh2, Aldh3a2, Aldh1b1; aldehyde dehydrogenase family 9 member A1: Aldh9a1; aldehyde dehydrogenase family 7 member A1: Aldh7a1.
  (S)-Methylmalonate semialdehyde <=> Methylmalonate. Methylmalonate + Hydrogen peroxide <=> (S)-Methylmalonate semialdehyde + Oxygen + H2O (R03871, EC 1.2.3.1). Catalysed by aldehyde oxidase: Aox1, Aox2, Aox3, Aox4.
  (S)-Methylmalonate semialdehyde <=> L-3-Aminoisobutanoate. L-3-Aminoisobutanoate + 2-Oxoglutarate <=> (S)-Methylmalonate semialdehyde + L-Glutamate (R04188, EC 2.6.1.22). Catalysed by 4-aminobutyrate aminotransferase / (S)-3-amino-2-methylpropionate transaminase: Abat.
  2-Methylpropanoyl-CoA <=> [Dihydrolipoyllysine-residue (2-methylpropanoyl)transferase] S-(2-methylpropanoyl)dihydrolipoyllysine. 2-Methylpropanoyl-CoA + Enzyme N6-(dihydrolipoyl)lysine <=> CoA + [Dihydrolipoyllysine-residue (2-methylpropanoyl)transferase] S-(2-methylpropanoyl)dihydrolipoyllysine (R02662, EC 2.3.1.168). Catalysed by 2-oxoisovalerate dehydrogenase E2 component (dihydrolipoyl transacylase): Dbt.
  (9Z,12Z,15Z)-Octadecatrienoic acid <=> Phosphatidylcholine. Phosphatidylcholine + H2O <=> 1-Acyl-sn-glycero-3-phosphocholine + (9Z,12Z,15Z)-Octadecatrienoic acid (R07859, EC 3.1.1.4). Catalysed by secretory phospholipase A2: Pla2g1b (18778), Pla2g2a (18780), Pla2g2c (18781), Pla2g2d (18782), Pla2g5 (18784), Pla2g3 (237625), Pla2g10 (26565), Pla2g2e (26970), Pla2g2f (26971), Pla2g12a (66350), Pla2g12b (69836); phospholipase B1, membrane-associated: Plb1 (665270); cytosolic phospholipase A2: Pla2g4a (18783), Pla2g4b (211429), Pla2g4c (232889), Pla2g4f (271844), Pla2g4e (329502), Pla2g4d (78390); calcium-independent phospholipase A2: Pla2g6 (53357); HRAS-like suppressor 3: Plaat3 (225845).
  Phosphatidylcholine <=> Phosphatidate. Phosphatidylcholine + H2O <=> Phosphatidate + Choline (R01310, EC 3.1.4.4). Catalysed by phospholipase D1/2: Pld1 (18805), Pld2 (18806); phospholipase D3/4: Pld4 (104759), Pld3 (18807).
  Phosphatidylcholine <=> Phosphatidylserine. Phosphatidylcholine + L-Serine <=> Phosphatidylserine + Choline (R07377). Catalysed by phosphatidylserine synthase 1: Ptdss1 (19210).
  (9Z,12Z,15Z)-Octadecatrienoic acid <=> Phosphatidylcholine. Phosphatidylcholine + H2O <=> 2-Acyl-sn-glycero-3-phosphocholine + (9Z,12Z,15Z)-Octadecatrienoic acid (R07860, EC 3.1.1.32). Catalysed by HRAS-like suppressor 3: Plaat3.
  Phenylpyruvate <=> 2-Hydroxyphenylacetate. Phenylpyruvate + Oxygen <=> 2-Hydroxyphenylacetate + CO2 (R01372, EC 1.13.11.27). Catalysed by 4-hydroxyphenylpyruvate dioxygenase: Hpd.
  Phenylpyruvate <=> 2-Hydroxy-3-phenylpropenoate (R01378, EC 5.3.2.1). Catalysed by phenylpyruvate tautomerase: Mif (17319).

Name of this pathway: Metabolic pathways - Mus musculus (house mouse)
KEGG pathway mmu01100
